Ascorbate and aldarate metabolism in Prevotella melaninogenica ATCC 25845
Subsystem of Prevotella_melaninogenica_ATCC_25845_SEED_model (Waschina/gapseqEval), a genome-scale metabolic model of Prevotella melaninogenica ATCC 25845. It holds 3 reactions and 4 genes.
The model file names no subsystems; reactions are grouped by the subsystem or pathway that their identifiers have in BiGG, VMH, KEGG or MetaCyc, so a group may be only a fragment of its pathway.

reaction | equation | compartment | EC | gene rule | PMID
galactarate hydro lyase 5 dehydro 4 deoxy D glucarate forming | D-Mucic acid => H2O + 5-Dehydro-4-deoxy-D-glucarate | cytosol_0 | 4.2.1.42 | fig|553174.6.peg.1836 or fig|553174.6.peg.246 | -
rxn07493 | Phosphate + H+ + GDP-L-galactose <=> GDP + L-Galactose 1-phosphate | cytosol_0 | 2.7.7.-, 2.7.7.69 | fig|553174.6.peg.473 | -
2-Dehydro-3-deoxy-L-arabinonate hydro-lyase | 2-Dehydro-3-deoxy-L-pentonate => H2O + 2,5-Dioxopentanoate | cytosol_0 | 4.2.1.141, 4.2.1.43 | fig|553174.6.peg.1850 | -

Genes: fig|553174.6.peg.1836, fig|553174.6.peg.246, fig|553174.6.peg.473, fig|553174.6.peg.1850